One subsystem of AGORA2 Escherichia coli 1357, a genome-scale metabolic model of Escherichia coli 1357, version 2.01: 9 reactions and 9 genes.

1. (S)-3-Hydroxybutanoyl-coa[c] 3-epimerase, EC 5.1.2.3
   (S)-3-hydroxybutanoyl-CoA(4-) <-> (R)-3-hydroxybutanoyl-CoA(4-)  (cytosol)
   Genes: ECOK1357_RS04870 or ECOK1357_RS13385

2. Acetyl-CoA:acetoacetyl-CoA transferase, reversible, EC 2.8.3.8
   Acetoacetyl-CoA + Acetate <-> Acetoacetate + Acetyl-CoA  (cytosol)
   Genes: (ECOK1357_RS21620 or ECOK1357_RS21615) and (ECOK1357_RS21615 or ECOK1357_RS21620)

3. (R)-3-Hydroxybutanoate:NAD+ oxidoreductase, EC 1.1.1.30
   (R)-3-hydroxybutyrate + NAD+ <-> Acetoacetate + H+ + NADH  (cytosol)
   Genes: ECOK1357_RS10255

4. Acetyl-CoA:butyrate-CoA transferase, reversible, EC 2.8.3.8
   Acetate + Butanoyl-CoA <-> Acetyl-CoA + Butyrate  (cytosol)
   Genes: (ECOK1357_RS21615 or ECOK1357_RS21620) and (ECOK1357_RS21620 or ECOK1357_RS21615)

5. glutaryl-CoA dehydrogenase, EC 1.3.8.6
   FAD + glutaryl-CoA(5-) + H+ -> crotonoyl-CoA(4-) + CO2 + FADH2  (cytosol)

6. acyl-CoA dehydrogenase (butanoyl-CoA), EC 1.3.8.1
   crotonoyl-CoA(4-) + H+ + NADH <-> Butanoyl-CoA + NAD+  (cytosol)
   Genes: ECOK1357_RS00970

7. malate decarboxylating oxidoreductase (decarboxylating), EC 1.1.1.83
   D-Malate + NAD+ -> CO2 + NADH + Pyruvate  (cytosol)
   Genes: ECOK1357_RS22840 and ECOK1357_RS22840

8. succinate-semialdehyde dehydrogenase (NAD), reversible, EC 1.2.1.16, 1.2.1.24
   H2O + NAD+ + Succinic semialdehyde <-> 2 H+ + NADH + Succinate  (cytosol)
   Genes: ECOK1357_RS20670

9. succinate-semialdehyde dehydrogenase (NADP), reversible, EC 1.2.1.16
   H2O + NADP+ + Succinic semialdehyde <-> 2 H+ + NADPH + Succinate  (cytosol)
   Genes: ECOK1357_RS10630

Genes: ECOK1357_RS04870, ECOK1357_RS13385, ECOK1357_RS21620, ECOK1357_RS21615, ECOK1357_RS00970, ECOK1357_RS10255, ECOK1357_RS22840, ECOK1357_RS20670, ECOK1357_RS10630

Subsystem: Butanoate metabolism